alpha-Linolenic acid metabolism - Halomonas sp. DN3
KEGG pathway hadn00592
Organism: Halomonas sp. DN3 (Prokaryotes > Bacteria > other Gammaproteobacteria > Halomonas)
Genes are placed on KEGG's reference pathway by orthology. The organism may not use every step.
Only part of this genome's gene assignments is listed here.
Class: Metabolism > Lipid metabolism

Reactions
  3-Oxo-OPC8-CoA => OPC6-CoA. OPC6-CoA + Acetyl-CoA <=> CoA + 3-Oxo-OPC8-CoA (R07891, EC 2.3.1.16). Catalysed by acetyl-CoA acyltransferase: fadA (NKF27_14370).
  3-Oxo-OPC6-CoA => OPC4-CoA. OPC4-CoA + Acetyl-CoA <=> CoA + 3-Oxo-OPC6-CoA (R07895, EC 2.3.1.16). Catalysed by acetyl-CoA acyltransferase: fadA.
  3-Oxo-OPC4-CoA => (+)-7-Isojasmonic acid CoA. (+)-7-Isojasmonic acid CoA + Acetyl-CoA <=> CoA + 3-Oxo-OPC4-CoA (R07899, EC 2.3.1.16). Catalysed by acetyl-CoA acyltransferase: fadA.
